# Biosynthesis of secondary metabolites - Pigmentiphaga sp. H8 (part 1 of 3)
KEGG pathway pig01110
Organism: Pigmentiphaga sp. H8 (Prokaryotes > Bacteria > Betaproteobacteria > Pigmentiphaga)
Derived from the reference map by orthology, which does not show that the pathway is active here.
Class: Pathway map

## Valine/isoleucine biosynthesis, pyruvate => valine / 2-oxobutanoate => isoleucine (module M00019, complete in this genome)
Step 1: Pyruvate <=> (S)-2-Acetolactate. (S)-2-Acetolactate + CO2 <=> 2 Pyruvate (R00226, EC 2.2.1.6). Catalysed by acetolactate synthase I/II/III large subunit: EGT29_01830, EGT29_02060, EGT29_02155, EGT29_02370, EGT29_03280, EGT29_05175, EGT29_06195, EGT29_10180, EGT29_13735, EGT29_15735, EGT29_16765, EGT29_16775, EGT29_17220, EGT29_19435, EGT29_23165, EGT29_23765, EGT29_23835, EGT29_24115, EGT29_25040, EGT29_26350; acetolactate synthase I/III small subunit: ilvN (EGT29_17215).
Step 2: (S)-2-Acetolactate <=> 3-Hydroxy-3-methyl-2-oxobutanoic acid (R05071, EC 1.1.1.86). Catalysed by ketol-acid reductoisomerase: ilvC (EGT29_17210).
Step 3: 3-Hydroxy-3-methyl-2-oxobutanoic acid <=> (R)-2,3-Dihydroxy-3-methylbutanoate. (R)-2,3-Dihydroxy-3-methylbutanoate + NADP+ <=> 3-Hydroxy-3-methyl-2-oxobutanoic acid + NADPH + H+ (R04440, EC 1.1.1.86). Catalysed by ketol-acid reductoisomerase: ilvC.
  Alternative to steps 2-3: (S)-2-Acetolactate => (R)-2,3-Dihydroxy-3-methylbutanoate. (R)-2,3-Dihydroxy-3-methylbutanoate + NADP+ <=> (S)-2-Acetolactate + NADPH + H+ (R04439, EC 1.1.1.86). Catalysed by ketol-acid reductoisomerase: ilvC.
Step 4: (R)-2,3-Dihydroxy-3-methylbutanoate <=> 3-Methyl-2-oxobutanoic acid. (R)-2,3-Dihydroxy-3-methylbutanoate <=> 3-Methyl-2-oxobutanoic acid + H2O (R04441, EC 4.2.1.9). Catalysed by dihydroxy-acid dehydratase: EGT29_11685, EGT29_13915, ilvD (EGT29_24450).
Step 5: 3-Methyl-2-oxobutanoic acid <=> L-Valine. L-Valine + 2-Oxoglutarate <=> 3-Methyl-2-oxobutanoic acid + L-Glutamate (R01214, EC 2.6.1.42). Catalysed by branched-chain amino acid aminotransferase: EGT29_06220, EGT29_28150.
Step 6: New starting compound: 2-Oxobutanoate <=> (S)-2-Aceto-2-hydroxybutanoate. Pyruvate + 2-Oxobutanoate <=> (S)-2-Aceto-2-hydroxybutanoate + CO2 (R08648, EC 2.2.1.6). Catalysed by acetolactate synthase I/II/III large subunit: EGT29_01830, EGT29_02060, EGT29_02155, EGT29_02370, EGT29_03280, EGT29_05175, EGT29_06195, EGT29_10180, EGT29_13735, EGT29_15735, EGT29_16765, EGT29_16775, EGT29_17220, EGT29_19435, EGT29_23165, EGT29_23765, EGT29_23835, EGT29_24115, EGT29_25040, EGT29_26350; acetolactate synthase I/III small subunit: ilvN.
Step 7: (S)-2-Aceto-2-hydroxybutanoate <=> (R)-3-Hydroxy-3-methyl-2-oxopentanoate (R05069, EC 1.1.1.86). Catalysed by ketol-acid reductoisomerase: ilvC.
Step 8: (R)-3-Hydroxy-3-methyl-2-oxopentanoate <=> (R)-2,3-Dihydroxy-3-methylpentanoate. (R)-2,3-Dihydroxy-3-methylpentanoate + NADP+ <=> (R)-3-Hydroxy-3-methyl-2-oxopentanoate + NADPH + H+ (R05068, EC 1.1.1.86). Catalysed by ketol-acid reductoisomerase: ilvC.
Step 9: (R)-2,3-Dihydroxy-3-methylpentanoate <=> (S)-3-Methyl-2-oxopentanoic acid. (R)-2,3-Dihydroxy-3-methylpentanoate <=> (S)-3-Methyl-2-oxopentanoic acid + H2O (R05070, EC 4.2.1.9). Catalysed by dihydroxy-acid dehydratase: EGT29_11685, EGT29_13915, ilvD.
Step 10: (S)-3-Methyl-2-oxopentanoic acid <=> L-Isoleucine. L-Isoleucine + 2-Oxoglutarate <=> (S)-3-Methyl-2-oxopentanoic acid + L-Glutamate (R02199, EC 2.6.1.42). Catalysed by branched-chain amino acid aminotransferase: EGT29_06220, EGT29_28150.

## Histidine biosynthesis, PRPP => histidine (module M00026, complete in this genome)
Step 1: 5-Phospho-alpha-D-ribose 1-diphosphate <=> 1-(5-Phospho-D-ribosyl)-ATP. 1-(5-Phospho-D-ribosyl)-ATP + Diphosphate <=> ATP + 5-Phospho-alpha-D-ribose 1-diphosphate (R01071, EC 2.4.2.17). Catalysed by ATP phosphoribosyltransferase: EGT29_24865; ATP phosphoribosyltransferase regulatory subunit: EGT29_13460.
Step 2: 1-(5-Phospho-D-ribosyl)-ATP <=> Phosphoribosyl-AMP. 1-(5-Phospho-D-ribosyl)-ATP + H2O <=> Phosphoribosyl-AMP + Diphosphate (R04035, EC 3.6.1.31). Catalysed by phosphoribosyl-ATP pyrophosphohydrolase: EGT29_24830.
Step 3: Phosphoribosyl-AMP <=> 5-(5-Phospho-D-ribosylaminoformimino)-1-(5-phosphoribosyl)-imidazole-4-carboxamide. Phosphoribosyl-AMP + H2O <=> 5-(5-Phospho-D-ribosylaminoformimino)-1-(5-phosphoribosyl)-imidazole-4-carboxamide (R04037, EC 3.5.4.19). Catalysed by phosphoribosyl-AMP cyclohydrolase: hisI (EGT29_24835).
Step 4: 5-(5-Phospho-D-ribosylaminoformimino)-1-(5-phosphoribosyl)-imidazole-4-carboxamide <=> N-(5'-Phospho-D-1'-ribulosylformimino)-5-amino-1-(5''-phospho-D-ribosyl)-4-imidazolecarboxamide (R04640, EC 5.3.1.16). Catalysed by phosphoribosylformimino-5-aminoimidazole carboxamide ribotide isomerase: hisA (EGT29_24845).
Step 5: N-(5'-Phospho-D-1'-ribulosylformimino)-5-amino-1-(5''-phospho-D-ribosyl)-4-imidazolecarboxamide <=> D-erythro-1-(Imidazol-4-yl)glycerol 3-phosphate. N-(5'-Phospho-D-1'-ribulosylformimino)-5-amino-1-(5''-phospho-D-ribosyl)-4-imidazolecarboxamide + L-Glutamine <=> D-erythro-1-(Imidazol-4-yl)glycerol 3-phosphate + 1-(5'-Phosphoribosyl)-5-amino-4-imidazolecarboxamide + L-Glutamate (R04558, EC 4.3.2.10). Catalysed by imidazole glycerol-phosphate synthase subunit HisF: hisF (EGT29_24840); imidazole glycerol-phosphate synthase subunit HisH: hisH (EGT29_24850).
Step 6: D-erythro-1-(Imidazol-4-yl)glycerol 3-phosphate <=> 3-(Imidazol-4-yl)-2-oxopropyl phosphate. D-erythro-1-(Imidazol-4-yl)glycerol 3-phosphate <=> 3-(Imidazol-4-yl)-2-oxopropyl phosphate + H2O (R03457, EC 4.2.1.19). Catalysed by imidazoleglycerol-phosphate dehydratase: hisB (EGT29_24855).
Step 7: 3-(Imidazol-4-yl)-2-oxopropyl phosphate <=> L-Histidinol phosphate. L-Histidinol phosphate + 2-Oxoglutarate <=> 3-(Imidazol-4-yl)-2-oxopropyl phosphate + L-Glutamate (R03243, EC 2.6.1.9). Catalysed by histidinol-phosphate aminotransferase: EGT29_19810.
Step 8: L-Histidinol phosphate <=> L-Histidinol. L-Histidinol phosphate + H2O <=> L-Histidinol + Orthophosphate (R03013, EC 3.1.3.15). Catalysed by histidinol-phosphatase: EGT29_19825.
Step 9: L-Histidinol <=> L-Histidinal. L-Histidinol + NAD+ <=> L-Histidinal + NADH + H+ (R03012, EC 1.1.1.23). Catalysed by histidinol dehydrogenase: hisD (EGT29_24860).
Step 10: L-Histidinal <=> L-Histidine. L-Histidinal + H2O + NAD+ <=> L-Histidine + NADH + H+ (R01163, EC 1.1.1.23). Catalysed by histidinol dehydrogenase: hisD.

## Heme biosynthesis, plants and bacteria, glutamate => heme (module M00121, complete in this genome)
Step 1: L-Glutamate <=> L-Glutamyl-tRNA(Glu). tRNA(Glu) + L-Glutamate + ATP <=> L-Glutamyl-tRNA(Glu) + Diphosphate + AMP (R05578, EC 6.1.1.17). Catalysed by glutamyl-tRNA synthetase: EGT29_05895.
Step 2: L-Glutamyl-tRNA(Glu) <=> (S)-4-Amino-5-oxopentanoate. L-Glutamyl-tRNA(Glu) + NADPH + H+ <=> (S)-4-Amino-5-oxopentanoate + tRNA(Glu) + NADP+ (R04109, EC 1.2.1.70). Catalysed by glutamyl-tRNA reductase: EGT29_24300.
Step 3: (S)-4-Amino-5-oxopentanoate <=> 5-Aminolevulinate. 5-Aminolevulinate <=> (S)-4-Amino-5-oxopentanoate (R02272, EC 5.4.3.8). Catalysed by glutamate-1-semialdehyde 2,1-aminomutase: hemL (EGT29_04555).
Step 4: 5-Aminolevulinate <=> Porphobilinogen. 2 5-Aminolevulinate <=> Porphobilinogen + 2 H2O (R00036, EC 4.2.1.24). Catalysed by porphobilinogen synthase: hemB (EGT29_03215).
Step 5: Porphobilinogen <=> Hydroxymethylbilane. 4 Porphobilinogen + H2O <=> Hydroxymethylbilane + 4 Ammonia (R00084, EC 2.5.1.61). Catalysed by hydroxymethylbilane synthase: EGT29_20160.
Step 6: Hydroxymethylbilane <=> Uroporphyrinogen III. Hydroxymethylbilane <=> Uroporphyrinogen III + H2O (R03165, EC 4.2.1.75). Catalysed by uroporphyrinogen-III synthase: EGT29_20155.
Step 7: Uroporphyrinogen III <=> Coproporphyrinogen III. Uroporphyrinogen III <=> Coproporphyrinogen III + 4 CO2 (R03197, EC 4.1.1.37). Catalysed by uroporphyrinogen decarboxylase: EGT29_27435.
Step 8: Coproporphyrinogen III <=> Protoporphyrinogen IX. Coproporphyrinogen III + Oxygen <=> Protoporphyrinogen IX + 2 CO2 + 2 H2O (R03220, EC 1.3.3.3). Catalysed by coproporphyrinogen III oxidase: EGT29_09060.
Step 9: Protoporphyrinogen IX => Protoporphyrin. Protoporphyrinogen IX + 3 Oxygen <=> Protoporphyrin + 3 Hydrogen peroxide (R03222, EC 1.3.3.4). Catalysed by protoporphyrinogen/coproporphyrinogen III oxidase: EGT29_02375. Alternatively: Protoporphyrinogen IX + 3 Acceptor <=> Protoporphyrin + 3 Reduced acceptor (R12605, EC 1.3.99.-). Catalysed by protoporphyrinogen IX oxidase: EGT29_09225.
Step 10: Protoporphyrin <=> Heme. Protoporphyrin + Fe2+ <=> Heme + 2 H+ (R00310, EC 4.98.1.1). Catalysed by protoporphyrin/coproporphyrin ferrochelatase: EGT29_17640.

## Shikimate pathway, phosphoenolpyruvate + erythrose-4P => chorismate (module M00022, complete in this genome)
Step 1: Phosphoenolpyruvate + D-Erythrose 4-phosphate <=> 2-Dehydro-3-deoxy-D-arabino-heptonate 7-phosphate. Phosphoenolpyruvate + D-Erythrose 4-phosphate + H2O <=> 2-Dehydro-3-deoxy-D-arabino-heptonate 7-phosphate + Orthophosphate (R01826, EC 2.5.1.54). Catalysed by 3-deoxy-7-phosphoheptulonate synthase: EGT29_06375.
Step 2: 2-Dehydro-3-deoxy-D-arabino-heptonate 7-phosphate <=> 3-Dehydroquinate. 2-Dehydro-3-deoxy-D-arabino-heptonate 7-phosphate <=> 3-Dehydroquinate + Orthophosphate (R03083, EC 4.2.3.4). Catalysed by 3-dehydroquinate synthase: EGT29_03515.
Step 3: 3-Dehydroquinate <=> 3-Dehydroshikimate. 3-Dehydroquinate <=> 3-Dehydroshikimate + H2O (R03084, EC 4.2.1.10). Catalysed by 3-dehydroquinate dehydratase II: aroQ (EGT29_23020).
Step 4: 3-Dehydroshikimate <=> Shikimate. Shikimate + NADP+ <=> 3-Dehydroshikimate + NADPH + H+ (R02413, EC 1.1.1.25). Catalysed by shikimate dehydrogenase: EGT29_23090.
Step 5: Shikimate <=> Shikimate 3-phosphate. ATP + Shikimate <=> ADP + Shikimate 3-phosphate (R02412, EC 2.7.1.71). Catalysed by shikimate kinase: EGT29_03510.
Step 6: Shikimate 3-phosphate <=> 5-O-(1-Carboxyvinyl)-3-phosphoshikimate. Phosphoenolpyruvate + Shikimate 3-phosphate <=> Orthophosphate + 5-O-(1-Carboxyvinyl)-3-phosphoshikimate (R03460, EC 2.5.1.19). Catalysed by 3-phosphoshikimate 1-carboxyvinyltransferase: aroA (EGT29_08745).
Step 7: 5-O-(1-Carboxyvinyl)-3-phosphoshikimate <=> Chorismate. 5-O-(1-Carboxyvinyl)-3-phosphoshikimate <=> Chorismate + Orthophosphate (R01714, EC 4.2.3.5). Catalysed by chorismate synthase: EGT29_16055.

## Tryptophan biosynthesis, chorismate => tryptophan (module M00023, complete in this genome)
Step 1: Chorismate <=> Anthranilate. Chorismate + Ammonia <=> Anthranilate + Pyruvate + H2O (R00985, EC 4.1.3.27). Catalysed by anthranilate synthase component I: EGT29_23605; anthranilate synthase component II: EGT29_23535. Alternatively: Chorismate + L-Glutamine <=> Anthranilate + Pyruvate + L-Glutamate (R00986, EC 4.1.3.27). Catalysed by anthranilate synthase component I: EGT29_23605; anthranilate synthase component II: EGT29_23535.
Step 2: Anthranilate <=> N-(5-Phospho-D-ribosyl)anthranilate. N-(5-Phospho-D-ribosyl)anthranilate + Diphosphate <=> Anthranilate + 5-Phospho-alpha-D-ribose 1-diphosphate (R01073, EC 2.4.2.18). Catalysed by anthranilate phosphoribosyltransferase: trpD (EGT29_23530).
Step 3: N-(5-Phospho-D-ribosyl)anthranilate <=> 1-(2-Carboxyphenylamino)-1-deoxy-D-ribulose 5-phosphate (R03509, EC 5.3.1.24). Catalysed by phosphoribosylanthranilate isomerase: EGT29_16010.
Step 4: 1-(2-Carboxyphenylamino)-1-deoxy-D-ribulose 5-phosphate <=> Indoleglycerol phosphate. 1-(2-Carboxyphenylamino)-1-deoxy-D-ribulose 5-phosphate <=> Indoleglycerol phosphate + CO2 + H2O (R03508, EC 4.1.1.48). Catalysed by indole-3-glycerol phosphate synthase: trpC (EGT29_23525).
Step 5: Indoleglycerol phosphate <=> L-Tryptophan. L-Serine + Indoleglycerol phosphate <=> L-Tryptophan + D-Glyceraldehyde 3-phosphate + H2O (R02722, EC 4.2.1.20). Catalysed by tryptophan synthase alpha chain: EGT29_16000; tryptophan synthase beta chain: trpB (EGT29_16005).

## Glyoxylate cycle (module M00012, complete in this genome)
Step 1: Acetyl-CoA + Oxaloacetate <=> Citrate. Citrate + CoA <=> Acetyl-CoA + H2O + Oxaloacetate (R00351, EC 2.3.3.1, 2.3.3.5). Catalysed by citrate synthase: EGT29_00550, EGT29_04430, EGT29_08050, gltA (EGT29_12805), EGT29_13180, EGT29_16810; 2-methylcitrate synthase: EGT29_19655.
Step 2: Citrate <=> cis-Aconitate. Citrate <=> cis-Aconitate + H2O (R01325, EC 4.2.1.3). Catalysed by aconitate hydratase 2 / 2-methylisocitrate dehydratase: acnB (EGT29_23740); aconitate hydratase A / 2-methylisocitrate dehydratase: acnA (EGT29_03630), acnA (EGT29_15060).
Step 3: cis-Aconitate <=> Isocitrate. Isocitrate <=> cis-Aconitate + H2O (R01900, EC 4.2.1.3). Catalysed by aconitate hydratase 2 / 2-methylisocitrate dehydratase: acnB; aconitate hydratase A / 2-methylisocitrate dehydratase: acnA.
Step 4: Isocitrate <=> Glyoxylate. Isocitrate <=> Succinate + Glyoxylate (R00479, EC 4.1.3.1). Catalysed by isocitrate/methylisocitrate lyase: aceA (EGT29_12840).
Step 5: Acetyl-CoA + Glyoxylate <=> (S)-Malate. (S)-Malate + CoA <=> Acetyl-CoA + H2O + Glyoxylate (R00472, EC 2.3.3.9). Catalysed by malate synthase: EGT29_11130.
Step 6: (S)-Malate <=> Oxaloacetate. (S)-Malate + NAD+ <=> Oxaloacetate + NADH + H+ (R00342, EC 1.1.1.37). Catalysed by malate dehydrogenase: EGT29_12770.

## Threonine biosynthesis, aspartate => homoserine => threonine (module M00018, complete in this genome)
Step 1: L-Aspartate <=> 4-Phospho-L-aspartate. ATP + L-Aspartate <=> ADP + 4-Phospho-L-aspartate (R00480, EC 2.7.2.4). Catalysed by aspartate kinase: EGT29_09760.
Step 2: 4-Phospho-L-aspartate <=> L-Aspartate 4-semialdehyde. L-Aspartate 4-semialdehyde + Orthophosphate + NADP+ <=> 4-Phospho-L-aspartate + NADPH + H+ (R02291, EC 1.2.1.11). Catalysed by aspartate-semialdehyde dehydrogenase: asd (EGT29_16030).
Step 3: L-Aspartate 4-semialdehyde <=> L-Homoserine. L-Homoserine + NAD+ <=> L-Aspartate 4-semialdehyde + NADH + H+ (R01773, EC 1.1.1.3). Catalysed by homoserine dehydrogenase: EGT29_15395. Alternatively: L-Homoserine + NADP+ <=> L-Aspartate 4-semialdehyde + NADPH + H+ (R01775, EC 1.1.1.3). Catalysed by homoserine dehydrogenase: EGT29_15395.
Step 4: L-Homoserine <=> O-Phospho-L-homoserine. ATP + L-Homoserine <=> ADP + O-Phospho-L-homoserine (R01771, EC 2.7.1.39). Catalysed by homoserine kinase type II: EGT29_09270.
Step 5: O-Phospho-L-homoserine <=> L-Threonine. O-Phospho-L-homoserine + H2O <=> L-Threonine + Orthophosphate (R01466, EC 4.2.3.1). Catalysed by threonine synthase: EGT29_15390.

## Lycopene biosynthesis, geranylgeranyl-PP => lycopene (module M00097, complete in this genome)
Step 1: Geranylgeranyl diphosphate <=> Prephytoene diphosphate. 2 Geranylgeranyl diphosphate <=> Diphosphate + Prephytoene diphosphate (R02065, EC 2.5.1.32). Catalysed by 15-cis-phytoene synthase: hpnD (EGT29_15365).
Step 2: Prephytoene diphosphate <=> 15-cis-Phytoene. Prephytoene diphosphate <=> Diphosphate + 15-cis-Phytoene (R04218, EC 2.5.1.32). Catalysed by 15-cis-phytoene synthase: hpnD.
Step 3: 15-cis-Phytoene <=> 15,9'-dicis-Phytofluene. Reaction R09653. No gene is listed for this step.
Step 4: 15,9'-dicis-Phytofluene <=> 9,15,9'-tricis-zeta-Carotene. Reaction R09654. No gene is listed for this step.
Step 5: 9,15,9'-tricis-zeta-Carotene <=> 9,9'-dicis-zeta-Carotene. Reaction R09655. No gene is listed for this step.
Step 6: 9,9'-dicis-zeta-Carotene <=> 7,9,9'-tricis-Neurosporene. Reaction R09656. No gene is listed for this step.
Step 7: 7,9,9'-tricis-Neurosporene <=> 7,9,7',9'-tetracis-Lycopene. Reaction R09658. No gene is listed for this step.
Step 8: 7,9,7',9'-tetracis-Lycopene <=> Lycopene. Reaction R07512. No gene is listed for this step.
Step 9: From the product of step 2: 15-cis-Phytoene <=> all-trans-Phytofluene. 15-cis-Phytoene + Acceptor <=> all-trans-Phytofluene + Reduced acceptor (R09692, EC 1.3.99.28, 1.3.99.29, 1.3.99.31). Catalysed by phytoene desaturase: EGT29_06770.
Step 10: all-trans-Phytofluene <=> all-trans-zeta-Carotene. all-trans-Phytofluene + Acceptor <=> all-trans-zeta-Carotene + Reduced acceptor (R04787, EC 1.3.99.28, 1.3.99.29, 1.3.99.31). Catalysed by phytoene desaturase: EGT29_06770.
Step 11: all-trans-zeta-Carotene <=> all-trans-Neurosporene. all-trans-zeta-Carotene + Reduced acceptor + Oxygen <=> all-trans-Neurosporene + 2 H2O + Acceptor (R04798, EC 1.3.99.26, 1.3.99.28, 1.3.99.31). Catalysed by phytoene desaturase: EGT29_06770.
Step 12: all-trans-Neurosporene <=> Lycopene. all-trans-Neurosporene + Reduced acceptor + Oxygen <=> Lycopene + Acceptor + 2 H2O (R04800, EC 1.3.99.26, 1.3.99.31). Catalysed by phytoene desaturase: EGT29_06770.

## Ornithine-ammonia cycle (module M00978, complete in this genome)
Step 1: Ammonia <=> L-Glutamine. ATP + L-Glutamate + Ammonia <=> ADP + Orthophosphate + L-Glutamine (R00253, EC 6.3.1.2). Catalysed by glutamine synthetase: EGT29_09150.
Step 2: L-Glutamine <=> Carbamoyl phosphate. 2 ATP + L-Glutamine + HCO3- + H2O <=> 2 ADP + Orthophosphate + L-Glutamate + Carbamoyl phosphate (R00575, EC 6.3.5.5). Catalysed by carbamoyl-phosphate synthase large subunit: EGT29_19005; carbamoyl-phosphate synthase small subunit: EGT29_19010.
Step 3: Carbamoyl phosphate <=> L-Citrulline. Carbamoyl phosphate + L-Ornithine <=> Orthophosphate + L-Citrulline (R01398, EC 2.1.3.3). Catalysed by ornithine carbamoyltransferase: argF (EGT29_18520).
Step 4: L-Citrulline <=> N-(L-Arginino)succinate. ATP + L-Citrulline + L-Aspartate <=> AMP + Diphosphate + N-(L-Arginino)succinate (R01954, EC 6.3.4.5). Catalysed by argininosuccinate synthase: EGT29_18525.
Step 5: N-(L-Arginino)succinate <=> L-Arginine. N-(L-Arginino)succinate <=> Fumarate + L-Arginine (R01086, EC 4.3.2.1). Catalysed by argininosuccinate lyase: argH (EGT29_07870), argH (EGT29_12555), argH (EGT29_23280), argH (EGT29_26595).
Step 6: L-Arginine <=> CO2 + Ammonia. L-Arginine + 2 H2O <=> L-Ornithine + CO2 + 2 Ammonia (R13308, EC 3.5.3.27). Catalysed by arginine dihydrolase: EGT29_14185.

## Pantothenate biosynthesis, valine/L-aspartate => pantothenate (module M00119, complete in this genome)
Step 1: L-Valine <=> 3-Methyl-2-oxobutanoic acid. Reaction R01214 (EGT29_06220, EGT29_28150), as in step 5 of module M00019.
Step 2: 3-Methyl-2-oxobutanoic acid <=> 2-Dehydropantoate. 5,10-Methylenetetrahydrofolate + 3-Methyl-2-oxobutanoic acid + H2O <=> Tetrahydrofolate + 2-Dehydropantoate (R01226, EC 2.1.2.11). Catalysed by 3-methyl-2-oxobutanoate hydroxymethyltransferase: panB (EGT29_17355).
Step 3: 2-Dehydropantoate <=> (R)-Pantoate. (R)-Pantoate + NADP+ <=> 2-Dehydropantoate + NADPH + H+ (R02472, EC 1.1.1.169). Catalysed by 2-dehydropantoate 2-reductase: EGT29_00580, EGT29_00995, EGT29_11115, EGT29_14350, EGT29_19605, EGT29_20050, EGT29_25755, EGT29_27130.
Step 4: New starting compound: L-Aspartate <=> beta-Alanine. L-Aspartate <=> beta-Alanine + CO2 (R00489, EC 4.1.1.11). Catalysed by aspartate 1-decarboxylase: EGT29_07195.
Step 5: (R)-Pantoate + beta-Alanine <=> Pantothenate. ATP + (R)-Pantoate + beta-Alanine <=> AMP + Diphosphate + Pantothenate (R02473, EC 6.3.2.1). Catalysed by pantoate--beta-alanine ligase: EGT29_05420.

## Leucine biosynthesis, 2-oxoisovalerate => 2-oxoisocaproate (module M00432, complete in this genome)
Step 1: 3-Methyl-2-oxobutanoic acid + Acetyl-CoA <=> alpha-Isopropylmalate. alpha-Isopropylmalate + CoA <=> Acetyl-CoA + 3-Methyl-2-oxobutanoic acid + H2O (R01213, EC 2.3.3.13). Catalysed by 2-isopropylmalate synthase: leuA (EGT29_01205), EGT29_17135.
Step 2: alpha-Isopropylmalate <=> (2R,3S)-3-Isopropylmalate. alpha-Isopropylmalate <=> 2-Isopropylmaleate + H2O (R03968, EC 4.2.1.33). Catalysed by 3-isopropylmalate/(R)-2-methylmalate dehydratase large subunit: EGT29_00585, leuC (EGT29_01595), EGT29_01955, EGT29_05545, leuC (EGT29_16045), EGT29_16625, leuC (EGT29_21420), EGT29_25765, leuC (EGT29_27890), EGT29_27940; 3-isopropylmalate/(R)-2-methylmalate dehydratase small subunit: EGT29_00590, leuD (EGT29_01590), EGT29_01960, EGT29_05540, leuD (EGT29_16040), EGT29_16630, leuD (EGT29_21415), EGT29_25770, leuD (EGT29_27885). Then: (2R,3S)-3-Isopropylmalate <=> 2-Isopropylmaleate + H2O (R04001, EC 4.2.1.33). Catalysed by 3-isopropylmalate/(R)-2-methylmalate dehydratase large subunit: EGT29_00585, leuC, EGT29_01955, EGT29_05545, EGT29_16625, EGT29_25765, EGT29_27940; 3-isopropylmalate/(R)-2-methylmalate dehydratase small subunit: EGT29_00590, leuD, EGT29_01960, EGT29_05540, EGT29_16630, EGT29_25770.
Step 3: (2R,3S)-3-Isopropylmalate => 4-Methyl-2-oxopentanoate. (2R,3S)-3-Isopropylmalate + NAD+ <=> (2S)-2-Isopropyl-3-oxosuccinate + NADH + H+ (R04426, EC 1.1.1.85). Catalysed by 3-isopropylmalate dehydrogenase: EGT29_11575, leuB (EGT29_16035), EGT29_26755. Then: 4-Methyl-2-oxopentanoate + CO2 <=> (2S)-2-Isopropyl-3-oxosuccinate (R01652). Non-enzymatic.

## Phenylalanine biosynthesis, chorismate => phenylpyruvate => phenylalanine (module M00024, complete in this genome)
Step 1: Chorismate <=> Prephenate (R01715, EC 5.4.99.5). Catalysed by chorismate mutase / prephenate dehydratase: pheA (EGT29_08735).
Step 2: Prephenate <=> Phenylpyruvate. Prephenate <=> Phenylpyruvate + H2O + CO2 (R01373, EC 4.2.1.51). Catalysed by chorismate mutase / prephenate dehydratase: pheA.
Step 3: Phenylpyruvate <=> L-Phenylalanine. L-Phenylalanine + 2-Oxoglutarate <=> Phenylpyruvate + L-Glutamate (R00694, EC 2.6.1.57, 2.6.1.9). Catalysed by histidinol-phosphate aminotransferase: EGT29_19810; aromatic-amino-acid transaminase: EGT29_02395, EGT29_12670.

## Photorespiration (module M00532, partly present)
Step 1: D-Ribulose 1,5-bisphosphate <=> 2-Phosphoglycolate + 3-Phospho-D-glycerate. Reaction R03140. No gene is listed for this step.
Step 2: 2-Phosphoglycolate <=> Glycolate. 2-Phosphoglycolate + H2O <=> Glycolate + Orthophosphate (R01334, EC 3.1.3.18). Catalysed by phosphoglycolate phosphatase: EGT29_15935, EGT29_23610.
Step 3: Glycolate + Oxygen <=> Glyoxylate + Hydrogen peroxide (R00475, EC 1.1.3.15). Catalysed by glycolate dehydrogenase FAD-linked subunit: EGT29_06405; glycolate dehydrogenase FAD-binding subunit: glcE (EGT29_06410); glycolate dehydrogenase iron-sulfur subunit: EGT29_06415.
Step 4: Hydrogen peroxide <=> Oxygen. 2 Hydrogen peroxide <=> Oxygen + 2 H2O (R00009, EC 1.11.1.6). Catalysed by catalase: EGT29_02810, EGT29_16880.
Step 5: From the product of step 3: Glyoxylate + L-Glutamate <=> 2-Oxoglutarate + Glycine. Glycine + 2-Oxoglutarate <=> Glyoxylate + L-Glutamate (R00372, EC 2.6.1.44). Catalysed by alanine-glyoxylate transaminase / serine-glyoxylate transaminase / serine-pyruvate transaminase: EGT29_13880.
  Alternative to step 5: Glyoxylate => Glycine. L-Alanine + Glyoxylate <=> Pyruvate + Glycine (R00369, EC 2.6.1.44). Catalysed by alanine-glyoxylate transaminase / serine-glyoxylate transaminase / serine-pyruvate transaminase: EGT29_13880.
Step 6: Glycine <=> L-Serine. 5,10-Methylenetetrahydrofolate + Glycine + H2O <=> Tetrahydrofolate + L-Serine (R00945, EC 2.1.2.1). Catalysed by glycine hydroxymethyltransferase: EGT29_22475.
Step 7: L-Serine + Glyoxylate <=> Hydroxypyruvate + Glycine (R00588, EC 2.6.1.45). Catalysed by alanine-glyoxylate transaminase / serine-glyoxylate transaminase / serine-pyruvate transaminase: EGT29_13880.
Step 8: Hydroxypyruvate <=> D-Glycerate. D-Glycerate + NAD+ <=> Hydroxypyruvate + NADH + H+ (R01388, EC 1.1.1.26, 1.1.1.29, 1.1.1.81). Catalysed by glyoxylate reductase: EGT29_15725; glycerate dehydrogenase: EGT29_00525; glyoxylate/hydroxypyruvate reductase: EGT29_25495. Alternatively: D-Glycerate + NADP+ <=> Hydroxypyruvate + NADPH + H+ (R01392, EC 1.1.1.79, 1.1.1.81). Catalysed by glyoxylate/hydroxypyruvate reductase: EGT29_25495.
Step 9: D-Glycerate <=> 3-Phospho-D-glycerate. Reaction R01514. No gene is listed for this step.
Step 10: From the product of step 7: Glycine <=> Ammonia. Glycine + Tetrahydrofolate + NAD+ <=> 5,10-Methylenetetrahydrofolate + Ammonia + CO2 + NADH + H+ (R01221, EC 1.4.1.27). Catalysed by glycine cleavage system P protein (glycine dehydrogenase): gcvP (EGT29_05585); dihydrolipoyl dehydrogenase: lpdA (EGT29_11740), lpdA (EGT29_12855); glycine cleavage system T protein (aminomethyltransferase): gcvT (EGT29_05575); glycine cleavage system H protein: gcvH (EGT29_05580).

## Riboflavin biosynthesis, plants and bacteria, GTP => riboflavin/FMN/FAD (module M00125, partly present)
Step 1: GTP <=> 2,5-Diamino-6-(5-phospho-D-ribosylamino)pyrimidin-4(3H)-one. GTP + 4 H2O <=> Formate + 2,5-Diamino-6-(5-phospho-D-ribosylamino)pyrimidin-4(3H)-one + 2 Orthophosphate (R00425, EC 3.5.4.25). Catalysed by GTP cyclohydrolase II: EGT29_09690; 3,4-dihydroxy 2-butanone 4-phosphate synthase / GTP cyclohydrolase II: ribB (EGT29_22390).
Step 2: 2,5-Diamino-6-(5-phospho-D-ribosylamino)pyrimidin-4(3H)-one <=> 5-Amino-6-(5'-phosphoribosylamino)uracil. 2,5-Diamino-6-(5-phospho-D-ribosylamino)pyrimidin-4(3H)-one + H2O <=> 5-Amino-6-(5'-phosphoribosylamino)uracil + Ammonia (R03459, EC 3.5.4.26). Catalysed by diaminohydroxyphosphoribosylaminopyrimidine deaminase / 5-amino-6-(5-phosphoribosylamino)uracil reductase: ribD (EGT29_22465).
Step 3: 5-Amino-6-(5'-phosphoribosylamino)uracil <=> 5-Amino-6-(5'-phospho-D-ribitylamino)uracil. 5-Amino-6-(5'-phospho-D-ribitylamino)uracil + NADP+ <=> 5-Amino-6-(5'-phosphoribosylamino)uracil + NADPH + H+ (R03458, EC 1.1.1.193). Catalysed by diaminohydroxyphosphoribosylaminopyrimidine deaminase / 5-amino-6-(5-phosphoribosylamino)uracil reductase: ribD.
Step 4: 5-Amino-6-(5'-phospho-D-ribitylamino)uracil <=> 5-Amino-6-(1-D-ribitylamino)uracil. Reaction R07280. No gene is listed for this step.
Step 5: New starting compound: D-Ribulose 5-phosphate <=> L-3,4-Dihydroxybutan-2-one 4-phosphate. D-Ribulose 5-phosphate <=> L-3,4-Dihydroxybutan-2-one 4-phosphate + Formate (R07281, EC 4.1.99.12). Catalysed by 3,4-dihydroxy 2-butanone 4-phosphate synthase: ribB (EGT29_09820); 3,4-dihydroxy 2-butanone 4-phosphate synthase / GTP cyclohydrolase II: ribB.
Step 6: 5-Amino-6-(1-D-ribitylamino)uracil + L-3,4-Dihydroxybutan-2-one 4-phosphate <=> 6,7-Dimethyl-8-(D-ribityl)lumazine. 5-Amino-6-(1-D-ribitylamino)uracil + L-3,4-Dihydroxybutan-2-one 4-phosphate <=> 6,7-Dimethyl-8-(D-ribityl)lumazine + 2 H2O + Orthophosphate (R04457, EC 2.5.1.78). Catalysed by 6,7-dimethyl-8-ribityllumazine synthase: EGT29_22385.
Step 7: 6,7-Dimethyl-8-(D-ribityl)lumazine <=> Riboflavin. 2 6,7-Dimethyl-8-(D-ribityl)lumazine <=> Riboflavin + 5-Amino-6-(1-D-ribitylamino)uracil (R00066, EC 2.5.1.9). Catalysed by riboflavin synthase: EGT29_08265.
Step 8: Riboflavin <=> FMN. ATP + Riboflavin <=> ADP + FMN (R00549, EC 2.7.1.26). Catalysed by riboflavin kinase / FMN adenylyltransferase: EGT29_18180.
